Ralstonia solanacearum (kerima01/FluxAnalysis_Ralstonia): Macromolecule activation protein
Organism: Ralstonia solanacearum
9 reactions and 9 genes.

1. Protein activation RSc0102
   calcium + Protein RSc0102 putative calcium binding hemolysin → Protein RSc0102 putative calcium binding hemolysin activated  (extracellular)
   Genes: s0014

2. Protein activation RSc0246
   calcium + Protein RSc0246 putative calcium binding hemolysin → Protein RSc0246 putative calcium binding hemolysin activated  (extracellular)
   Genes: s0016

3. Protein activation RSc0104
   calcium + Protein RSc0104 putative calcium binding hemolysin → Protein RSc0104 putative calcium binding hemolysin activated  (extracellular)
   Genes: s0015

4. Protein activation RSp0294
   calcium + Protein RSp0294 putative calcium binding hemolysin → Protein RSp0294 putative calcium binding hemolysin activated  (extracellular)
   Genes: s0012

5. Protein activation RSc0249
   calcium + Protein RSc0249 putative calcium binding hemolysin → Protein RSc0249 putative calcium binding hemolysin activated  (extracellular)
   Genes: s0017

6. Protein activation RSp0295
   calcium + Protein RSp0295 putative calcium binding hemolysin → Protein RSp0295 putative calcium binding hemolysin activated  (extracellular)
   Genes: s0013

7. Tek2 protein cleavage to 28kDa
   H2O [periplasm] + Protein_Tek2 [periplasm] → Protein Tek2 28k dalton fragment [extracellular]
   Genes: RSp1000

8. Tek protein cleavage to 28kDa
   H2O [periplasm] + Protein_Tek [periplasm] → Protein Tek 28k dalton fragment [extracellular]
   Genes: RSp1002

9. Protein activation RSp1180
   calcium + Protein RSp1180 adhesin like protein pili associated → Protein RSp1180 adhesin like protein pili associated activated  (extracellular)
   Genes: s0018